synechocystis (wbryant/incognito): Nucleotide sugars metabolism
Organism: Synechocystis sp. PCC 6803
6 reactions and 10 genes.

1. MNXR33817, EC 2.7.7.33
   CTP + D-Glucose 1-phosphate + H+ => CDPglucose + Diphosphate  (cytosol)
   Genes: slr0983

2. glucose-1-phosphate thymidylyltransferase, EC 2.7.7.24
   H+ + dTTP + D-Glucose 1-phosphate => Diphosphate + dTDPglucose  (cytosol)
   Genes: (sll0207) or (slr0983)

3. MNXR6118, EC 5.1.3.2
   dTDPglucose <=> dTDPgalactose  (cytosol)
   Genes: (sll0244) or (slr1067) or (slr1078)

4. dTDPglucose 4,6-dehydratase, EC 4.2.1.46
   dTDPglucose => H2O + dTDP-4-dehydro-6-deoxy-D-glucose  (cytosol)
   Genes: (slr0809) or (slr0836)

5. dTDP-4-dehydrorhamnose 3,5-epimerase, EC 5.1.3.13
   dTDP-4-dehydro-6-deoxy-D-glucose => dTDP-4-dehydro-6-deoxy-L-mannose  (cytosol)
   Genes: (slr0985) or (slr1933)

6. dTDP-4-dehydrorhamnose reductase, EC 1.1.1.133
   H+ + NADPH + dTDP-4-dehydro-6-deoxy-L-mannose => NADP+ + dTDP-L-rhamnose  (cytosol)
   Genes: sll1395

Genes: sll0244, slr1067, slr1078, slr0983, sll1395, slr0985, slr1933, slr0809, slr0836, sll0207